# Metabolic pathways - Rhodovulum sp. HP10 (part 8 of 8)
KEGG pathway rhov01100
Organism: Rhodovulum sp. HP10 (Prokaryotes > Bacteria > Alphaproteobacteria > Rhodovulum)
The steps and any description are KEGG's general ones. This genome's genes are matched to them by orthology.

## Further reactions
* D-Glucose 6-phosphate <=> D-Glucose. ATP + D-Glucose <=> ADP + D-Glucose 6-phosphate (R00299, EC 2.7.1.2). Catalysed by glucokinase: ACK8CO_00655.
* D-Glucose 6-phosphate <=> D-Fructose 6-phosphate (R00771, EC 5.3.1.9). Catalysed by glucose-6-phosphate isomerase: pgi.
* D-Ornithine <=> 5-Amino-2-oxopentanoic acid. D-Ornithine + 2-Oxo acid <=> 5-Amino-2-oxopentanoic acid + D-Amino acid (R02459, EC 2.6.1.21). Catalysed by D-alanine transaminase: ACK8CO_16735.
* Glutathione <=> Cys-Gly. Glutathione + H2O <=> Cys-Gly + L-Glutamate (R00494, EC 3.4.19.13). Catalysed by gamma-glutamyltranspeptidase / glutathione hydrolase: ggt (ACK8CO_05780), ACK8CO_07140, ACK8CO_13785.
* Cys-Gly <=> Glycine + L-Cysteine. Cys-Gly + H2O <=> L-Cysteine + Glycine (R00899, EC 3.4.11.1, 3.4.11.2). Catalysed by leucyl aminopeptidase: ACK8CO_08840, ACK8CO_17230; aminopeptidase N: pepN (ACK8CO_03290).
* Glutathione <=> (5-L-Glutamyl)-L-amino acid. Glutathione + L-Amino acid <=> Cys-Gly + (5-L-Glutamyl)-L-amino acid (R01262, EC 2.3.2.2). Catalysed by gamma-glutamyltranspeptidase / glutathione hydrolase: ggt, ACK8CO_07140, ACK8CO_13785.
* Glutathione <=> R-S-Glutathione. RX + Glutathione <=> Halide + R-S-Glutathione (R03522, EC 2.5.1.18). Catalysed by glutathione S-transferase: ACK8CO_04915, ACK8CO_07805, ACK8CO_09040, ACK8CO_16110.
* R-S-Glutathione <=> R-S-Cysteinylglycine. R-S-Glutathione + H2O <=> R-S-Cysteinylglycine + L-Glutamate (R03916, EC 2.3.2.2). Catalysed by gamma-glutamyltranspeptidase / glutathione hydrolase: ggt, ACK8CO_07140, ACK8CO_13785.
* R-S-Cysteinylglycine <=> S-Substituted L-cysteine. R-S-Cysteinylglycine + H2O <=> S-Substituted L-cysteine + Glycine (R04951, EC 3.4.11.1, 3.4.11.2). Catalysed by leucyl aminopeptidase: ACK8CO_08840, ACK8CO_17230; aminopeptidase N: pepN.
* Glutathione disulfide <=> Glutathione. 2 Glutathione + NADP+ <=> Glutathione disulfide + NADPH + H+ (R00115, EC 1.8.1.7). Catalysed by glutathione reductase (NADPH): gor (ACK8CO_14455).
* Glutathione <=> 5-Oxoproline + Cys-Gly. Glutathione <=> Cys-Gly + 5-Oxoproline (R11861, EC 4.3.2.7). Catalysed by glutathione-specific gamma-glutamylcyclotransferase: ACK8CO_13100.
* Glutathione disulfide <=> Glutathione. Hydrogen peroxide + 2 Glutathione <=> Glutathione disulfide + 2 H2O (R00274, EC 1.11.1.9). Catalysed by glutathione peroxidase: ACK8CO_00995.
* Glutathione disulfide <=> Glutathione. 2 Glutathione + ROOH <=> Glutathione disulfide + H2O + ROH (R12578, EC 1.11.1.27). Catalysed by glutaredoxin/glutathione-dependent peroxiredoxin: ACK8CO_08685.
* L-Fuculose 1-phosphate <=> Glycerone phosphate. L-Fuculose 1-phosphate <=> Glycerone phosphate + (S)-Lactaldehyde (R02262, EC 4.1.2.17). Catalysed by L-fuculose-phosphate aldolase: ACK8CO_07125.
* Peptide <=> L-Proline. Peptide + H2O <=> L-Proline + Peptide (R00135, EC 3.4.11.5). Catalysed by proline iminopeptidase: pip (ACK8CO_09210).
* 4-Hydroxy-2-oxoglutarate <=> Glyoxylate. 4-Hydroxy-2-oxoglutarate <=> Pyruvate + Glyoxylate (R00470, EC 4.1.3.42). Catalysed by 2-dehydro-3-deoxyphosphogluconate aldolase / (4S)-4-hydroxy-2-oxoglutarate aldolase: eda.
* ITP <=> IMP. ITP + H2O <=> IMP + Diphosphate (R00720, EC 3.6.1.66). Catalysed by XTP/dITP diphosphohydrolase: rdgB; nucleoside triphosphate diphosphatase: mazG.
* ITP <=> IDP. ATP + IDP <=> ADP + ITP (R00722, EC 2.7.4.6). Catalysed by nucleoside-diphosphate kinase: ndk.
* Ethanol <=> Acetaldehyde. Ethanol + NAD+ <=> Acetaldehyde + NADH + H+ (R00754, EC 1.1.1.1). Catalysed by S-(hydroxymethyl)glutathione dehydrogenase / alcohol dehydrogenase: ACK8CO_12120; alcohol dehydrogenase, propanol-preferring: ACK8CO_02515, adhP.
* Dolichyl phosphate D-mannose <=> GDP-mannose + Dolichyl phosphate. GDP-mannose + Dolichyl phosphate <=> GDP + Dolichyl phosphate D-mannose (R01009, EC 2.4.1.83). Catalysed by dolichol-phosphate mannosyltransferase: ACK8CO_19410.
* D-Ribose <=> D-Ribose 5-phosphate. ATP + D-Ribose <=> ADP + D-Ribose 5-phosphate (R01051, EC 2.7.1.15). Catalysed by ribokinase: ACK8CO_11760.
* O-Acetyl-L-homoserine <=> L-Homocysteine. O-Acetyl-L-homoserine + Hydrogen sulfide <=> L-Homocysteine + Acetate (R01287, EC 2.5.1.49). Catalysed by O-acetylhomoserine (thiol)-lyase: ACK8CO_06735.
* Acyl-[acyl-carrier protein] <=> trans-2,3-Dehydroacyl-[acyl-carrier protein]. Acyl-[acyl-carrier protein] + NADP+ <=> trans-2,3-Dehydroacyl-[acyl-carrier protein] + NADPH + H+ (R01404, EC 1.3.1.10). Catalysed by enoyl-[acyl-carrier protein] reductase I: ACK8CO_15155, fabI.
* 5-Methylcytosine <=> Thymine. 5-Methylcytosine + H2O <=> Thymine + Ammonia (R01411, EC 3.5.4.1). Catalysed by cytosine/creatinine deaminase: ACK8CO_14240.
* D-Xylonate <=> 2-Dehydro-3-deoxy-D-xylonate. D-Xylonate <=> 2-Dehydro-3-deoxy-D-xylonate + H2O (R02429, EC 4.2.1.82). Catalysed by xylonate dehydratase: ACK8CO_02750.
* Cob(I)alamin <=> Cobamide coenzyme. ATP + Cob(I)alamin <=> Triphosphate + Cobamide coenzyme (R01492, EC 2.5.1.17). Catalysed by cob(I)alamin adenosyltransferase: cobO.
* Deoxycytidine <=> dCMP. dCMP + H2O <=> Deoxycytidine + Orthophosphate (R01664, EC 3.1.3.5, 3.1.3.89). Catalysed by 5'/3'-nucleotidase: surE; 5'-nucleotidase: ACK8CO_09530; 5'-nucleotidase / UDP-sugar diphosphatase: ACK8CO_17920.
* Pyridoxal <=> Pyridoxamine. Pyridoxamine + H2O + Oxygen <=> Pyridoxal + Ammonia + Hydrogen peroxide (R01710, EC 1.4.3.5). Catalysed by pyridoxamine 5'-phosphate oxidase: pdxH.
* Pyridoxal <=> Pyridoxine. Pyridoxine + Oxygen <=> Pyridoxal + Hydrogen peroxide (R01711, EC 1.4.3.5). Catalysed by pyridoxamine 5'-phosphate oxidase: pdxH.
* (R)-S-Lactoylglutathione <=> (R)-Lactate. (R)-S-Lactoylglutathione + H2O <=> Glutathione + (R)-Lactate (R01736, EC 3.1.2.6). Catalysed by hydroxyacylglutathione hydrolase: gloB (ACK8CO_04225).
* O-Acetyl-L-homoserine <=> L-Homoserine. Acetyl-CoA + L-Homoserine <=> CoA + O-Acetyl-L-homoserine (R01776, EC 2.3.1.31). Catalysed by homoserine O-succinyltransferase/O-acetyltransferase: metA.
* O-Acetyl-L-homoserine <=> L-Homocysteine. O-Acetyl-L-homoserine + Thiosulfate + Thioredoxin + H+ <=> L-Homocysteine + Sulfite + Thioredoxin disulfide + Acetate (R02026). Catalysed by O-acetylhomoserine (thiol)-lyase: ACK8CO_06735.
* Imidazole-4-acetaldehyde <=> Imidazole-4-acetate. Imidazole-4-acetaldehyde + NAD+ + H2O <=> Imidazole-4-acetate + NADH + H+ (R04065, EC 1.2.1.3). Catalysed by aldehyde dehydrogenase (NAD+): ACK8CO_14675, ACK8CO_14730.
* Nicotinamide-beta-riboside <=> Nicotinamide. Nicotinamide-beta-riboside + Orthophosphate <=> Nicotinamide + alpha-D-Ribose 1-phosphate (R02294, EC 2.4.2.1). Catalysed by purine-nucleoside phosphorylase: deoD.
* Nicotinamide-beta-riboside <=> Nicotinamide D-ribonucleotide. Nicotinamide D-ribonucleotide + H2O <=> Nicotinamide-beta-riboside + Orthophosphate (R02323, EC 3.1.3.5). Catalysed by 5'/3'-nucleotidase: surE; 5'-nucleotidase / UDP-sugar diphosphatase: ACK8CO_17920.
* Nicotinamide D-ribonucleotide <=> NAD+. NAD+ + H2O <=> AMP + Nicotinamide D-ribonucleotide (R00103, EC 3.6.1.22, 3.6.1.9). Catalysed by NAD+ diphosphatase: nudC; nucleoside triphosphate diphosphatase: mazG.
* Nicotinamide D-ribonucleotide <=> NAD+. ATP + Nicotinamide D-ribonucleotide <=> Diphosphate + NAD+ (R00137, EC 2.7.7.18). Catalysed by nicotinate-nucleotide adenylyltransferase: ACK8CO_03720.
* Nicotinamide D-ribonucleotide <=> Nicotinate D-ribonucleotide. Nicotinamide D-ribonucleotide + H2O <=> Nicotinate D-ribonucleotide + Ammonia (R02322, EC 3.5.1.42). Catalysed by nicotinamide-nucleotide amidase: ACK8CO_18825.
* 2,4-Diketo-3-deoxy-L-fuconate <=> (S)-Lactate. 2,4-Diketo-3-deoxy-L-fuconate + H2O <=> (S)-Lactate + Pyruvate (R10691, EC 3.7.1.26). Catalysed by 2,4-didehydro-3-deoxy-L-rhamnonate hydrolase: ACK8CO_09850.
* Deoxycytidine <=> Deoxyuridine. Deoxycytidine + H2O <=> Deoxyuridine + Ammonia (R02485, EC 3.5.4.5). Catalysed by cytidine deaminase: ACK8CO_16055.
* Deoxyuridine <=> dUMP. dUMP + H2O <=> Deoxyuridine + Orthophosphate (R02102, EC 3.1.3.5, 3.1.3.89). Catalysed by 5'/3'-nucleotidase: surE; 5'-nucleotidase: ACK8CO_09530; 5'-nucleotidase / UDP-sugar diphosphatase: ACK8CO_17920.
* Deoxyuridine <=> Uracil. Deoxyuridine + Orthophosphate <=> Uracil + 2-Deoxy-D-ribose 1-phosphate (R02484, EC 2.4.2.4, 2.4.2.1). Catalysed by thymidine phosphorylase: ACK8CO_16060; purine-nucleoside phosphorylase: deoD.
* (R)-Lactaldehyde <=> Methylglyoxal. (R)-Lactaldehyde + NAD+ <=> Methylglyoxal + NADH + H+ (R02527, EC 1.1.1.79). Catalysed by glyoxylate/hydroxypyruvate reductase: ACK8CO_05815.
* (R)-S-Lactoylglutathione <=> Methylglyoxal. (R)-S-Lactoylglutathione <=> Glutathione + Methylglyoxal (R02530, EC 4.4.1.5). Catalysed by lactoylglutathione lyase: ACK8CO_08015, ACK8CO_18365.
* beta-D-Fructose 6-phosphate <=> alpha-D-Glucose 6-phosphate. alpha-D-Glucose 6-phosphate <=> beta-D-Fructose 6-phosphate (R02740, EC 5.3.1.9). Catalysed by glucose-6-phosphate isomerase: pgi.
* 2-Deoxy-D-ribose 1-phosphate <=> 2-Deoxy-D-ribose 5-phosphate (R02749, EC 5.4.2.7). Catalysed by phosphopentomutase: ACK8CO_16065.
* 2-Deoxy-D-ribose 5-phosphate <=> D-Glyceraldehyde 3-phosphate. 2-Deoxy-D-ribose 5-phosphate <=> D-Glyceraldehyde 3-phosphate + Acetaldehyde (R01066, EC 4.1.2.4). Catalysed by deoxyribose-phosphate aldolase: deoC (ACK8CO_14735).
* 2-Deoxy-D-ribose 5-phosphate <=> Deoxyribose. 2-Deoxy-D-ribose 5-phosphate + ADP <=> Deoxyribose + ATP (R02750, EC 2.7.1.15). Catalysed by ribokinase: ACK8CO_11760.
* 3-Oxoacyl-[acyl-carrier protein] <=> (3R)-3-Hydroxyacyl-[acyl-carrier protein]. (3R)-3-Hydroxyacyl-[acyl-carrier protein] + NADP+ <=> 3-Oxoacyl-[acyl-carrier protein] + NADPH + H+ (R02767, EC 1.1.1.100). Catalysed by 3-oxoacyl-[acyl-carrier protein] reductase: ACK8CO_03300, fabG, ACK8CO_11165.
* (3R)-3-Hydroxyacyl-[acyl-carrier protein] <=> trans-2,3-Dehydroacyl-[acyl-carrier protein]. (3R)-3-Hydroxyacyl-[acyl-carrier protein] <=> trans-2,3-Dehydroacyl-[acyl-carrier protein] + H2O (R10208, EC 4.2.1.59). Catalysed by 3-hydroxyacyl-[acyl-carrier protein] dehydratase / trans-2-decenoyl-[acyl-carrier protein] isomerase: fabA; 3-hydroxyacyl-[acyl-carrier-protein] dehydratase: fabZ.
* UDP-N-acetylmuramoyl-L-alanine <=> UDP-N-acetylmuramoyl-L-alanyl-D-glutamate. ATP + UDP-N-acetylmuramoyl-L-alanine + D-Glutamate <=> ADP + Orthophosphate + UDP-N-acetylmuramoyl-L-alanyl-D-glutamate (R02783, EC 6.3.2.9). Catalysed by UDP-N-acetylmuramoylalanine--D-glutamate ligase: murD (ACK8CO_15930).
* UDP-N-acetylmuramoyl-L-alanyl-gamma-D-glutamyl-L-lysine <=> UDPMurNAc(oyl-L-Ala-D-gamma-Glu-L-Lys-D-Ala-D-Ala). ATP + UDP-N-acetylmuramoyl-L-alanyl-gamma-D-glutamyl-L-lysine + D-Alanyl-D-alanine <=> ADP + Orthophosphate + UDPMurNAc(oyl-L-Ala-D-gamma-Glu-L-Lys-D-Ala-D-Ala) (R04573, EC 6.3.2.10). Catalysed by UDP-N-acetylmuramoyl-tripeptide--D-alanyl-D-alanine ligase: ACK8CO_15915.
* UDPMurNAc(oyl-L-Ala-D-gamma-Glu-L-Lys-D-Ala-D-Ala) <=> MurAc(oyl-L-Ala-D-gamma-Glu-L-Lys-D-Ala-D-Ala)-diphospho-undecaprenol. UDPMurNAc(oyl-L-Ala-D-gamma-Glu-L-Lys-D-Ala-D-Ala) + di-trans,poly-cis-Undecaprenyl phosphate <=> UMP + MurAc(oyl-L-Ala-D-gamma-Glu-L-Lys-D-Ala-D-Ala)-diphospho-undecaprenol (R05629, EC 2.7.8.13). Catalysed by phospho-N-acetylmuramoyl-pentapeptide-transferase: mraY.
* MurAc(oyl-L-Ala-D-gamma-Glu-L-Lys-D-Ala-D-Ala)-diphospho-undecaprenol <=> Undecaprenyl-diphospho-N-acetylmuramoyl-(N-acetylglucosamine)-L-alanyl-gamma-D-glutamyl-L-lysyl-D-alanyl-D-alanine. MurAc(oyl-L-Ala-D-gamma-Glu-L-Lys-D-Ala-D-Ala)-diphospho-undecaprenol + UDP-N-acetyl-alpha-D-glucosamine <=> Undecaprenyl-diphospho-N-acetylmuramoyl-(N-acetylglucosamine)-L-alanyl-gamma-D-glutamyl-L-lysyl-D-alanyl-D-alanine + UDP (R05662, EC 2.4.1.227). Catalysed by UDP-N-acetylglucosamine--N-acetylmuramyl-(pentapeptide) pyrophosphoryl-undecaprenol N-acetylglucosamine transferase: ACK8CO_03880.
* XTP <=> Xanthosine 5'-phosphate. XTP + H2O <=> Xanthosine 5'-phosphate + Diphosphate (R02720, EC 3.6.1.66). Catalysed by XTP/dITP diphosphohydrolase: rdgB.
* Pantetheine <=> Pantetheine 4'-phosphate. ATP + Pantetheine <=> ADP + Pantetheine 4'-phosphate (R02971, EC 2.7.1.33). Catalysed by type III pantothenate kinase: ACK8CO_03360.
* 3-Mercaptolactate <=> Mercaptopyruvate. 3-Mercaptolactate + NAD+ <=> Mercaptopyruvate + NADH + H+ (R03104, EC 1.1.1.27). Catalysed by L-lactate dehydrogenase: ACK8CO_03335, ACK8CO_15935.
* UDP-N-acetylmuramoyl-L-alanine <=> UDP-N-acetylmuramate. ATP + UDP-N-acetylmuramate + L-Alanine <=> ADP + Orthophosphate + UDP-N-acetylmuramoyl-L-alanine (R03193, EC 6.3.2.8). Catalysed by UDP-N-acetylmuramate--alanine ligase: murC (ACK8CO_03885).
* 4-Trimethylammoniobutanal <=> 4-Trimethylammoniobutanoate. 4-Trimethylammoniobutanal + NAD+ + H2O <=> 4-Trimethylammoniobutanoate + NADH + H+ (R03283, EC 1.2.1.3). Catalysed by aldehyde dehydrogenase (NAD+): ACK8CO_14675, ACK8CO_14730.
* 2-Carboxy-2,5-dihydro-5-oxofuran-2-acetate <=> 2-Oxo-2,3-dihydrofuran-5-acetate. 2-Carboxy-2,5-dihydro-5-oxofuran-2-acetate <=> 2-Oxo-2,3-dihydrofuran-5-acetate + CO2 (R03470, EC 4.1.1.44). Catalysed by 4-carboxymuconolactone decarboxylase: ACK8CO_03395.
* 2',3'-Cyclic AMP <=> 3'-AMP. 2',3'-Cyclic AMP + H2O <=> 3'-AMP (R03537, EC 3.1.4.16). Catalysed by 2',3'-cyclic-nucleotide 2'-phosphodiesterase / 3'-nucleotidase: ACK8CO_07120; 2',3'-cyclic-nucleotide 2'-phosphodiesterase: ACK8CO_14390.
* 3'-AMP <=> Adenosine. 3'-AMP + H2O <=> Adenosine + Orthophosphate (R01562, EC 3.1.3.6). Catalysed by 2',3'-cyclic-nucleotide 2'-phosphodiesterase / 3'-nucleotidase: ACK8CO_07120; 5'/3'-nucleotidase: surE.
* 2',3'-Cyclic UMP <=> 3'-UMP. 2',3'-Cyclic UMP + H2O <=> 3'-UMP (R03538, EC 3.1.4.16). Catalysed by 2',3'-cyclic-nucleotide 2'-phosphodiesterase / 3'-nucleotidase: ACK8CO_07120; 2',3'-cyclic-nucleotide 2'-phosphodiesterase: ACK8CO_14390.
* 3'-UMP <=> Uridine. 3'-UMP + H2O <=> Uridine + Orthophosphate (R01877, EC 3.1.3.6). Catalysed by 2',3'-cyclic-nucleotide 2'-phosphodiesterase / 3'-nucleotidase: ACK8CO_07120; 5'/3'-nucleotidase: surE.
* Cyanate <=> Carbamate. Cyanate + H+ + HCO3- <=> CO2 + Carbamate (R03546, EC 4.2.1.104). Catalysed by cyanate lyase: cynS (ACK8CO_17620).
* Carbamate <=> Carbamoyl phosphate. ATP + Carbamate <=> ADP + Carbamoyl phosphate (R01395, EC 6.3.5.5). Catalysed by carbamoyl-phosphate synthase large subunit: carB; carbamoyl-phosphate synthase small subunit: carA.
* L-Selenocysteine <=> L-Alanine + Hydrogen selenide. L-Selenocysteine + Reduced acceptor <=> Hydrogen selenide + L-Alanine + Acceptor (R03599, EC 4.4.1.16). Catalysed by cysteine desulfurase / selenocysteine lyase: ACK8CO_01915.
* 5,6-Dihydroxyindole <=> Indole-5,6-quinone. 2 5,6-Dihydroxyindole + Oxygen <=> 2 Indole-5,6-quinone + 2 H2O (R04884, EC 1.14.18.1). Catalysed by tyrosinase: ACK8CO_17625.
* Phylloquinone <=> Phylloquinol. Phylloquinone + NADH + H+ <=> Phylloquinol + NAD+ (R03816, EC 1.6.5.2). Catalysed by NAD(P)H dehydrogenase (quinone): wrbA.
* Glutaminyl-tRNA <=> L-Glutamyl-tRNA(Gln). Glutaminyl-tRNA + L-Glutamate + Orthophosphate + ADP <=> L-Glutamyl-tRNA(Gln) + L-Glutamine + ATP + H2O (R03905, EC 6.3.5.7). Catalysed by aspartyl-tRNA(Asn)/glutamyl-tRNA(Gln) amidotransferase subunit A: gatA (ACK8CO_04625), ACK8CO_07175; aspartyl-tRNA(Asn)/glutamyl-tRNA(Gln) amidotransferase subunit B: gatB (ACK8CO_03820); aspartyl-tRNA(Asn)/glutamyl-tRNA(Gln) amidotransferase subunit C: gatC (ACK8CO_04630).
* 2',3'-Cyclic CMP <=> 3'-CMP. 2',3'-Cyclic CMP + H2O <=> 3'-CMP (R03929, EC 3.1.4.16). Catalysed by 2',3'-cyclic-nucleotide 2'-phosphodiesterase / 3'-nucleotidase: ACK8CO_07120; 2',3'-cyclic-nucleotide 2'-phosphodiesterase: ACK8CO_14390.
* 3'-CMP <=> Cytidine. 3'-CMP + H2O <=> Cytidine + Orthophosphate (R02370, EC 3.1.3.6). Catalysed by 2',3'-cyclic-nucleotide 2'-phosphodiesterase / 3'-nucleotidase: ACK8CO_07120; 5'/3'-nucleotidase: surE.
* 3-Hydroxyisovaleryl-CoA <=> 3-Methylcrotonyl-CoA. 3-Hydroxyisovaleryl-CoA <=> 3-Methylcrotonyl-CoA + H2O (R04137, EC 4.2.1.17). Catalysed by 3-hydroxyacyl-CoA dehydrogenase / enoyl-CoA hydratase / 3-hydroxybutyryl-CoA epimerase: ACK8CO_16100.
* (2S,3S)-3-Hydroxy-2-methylbutanoyl-CoA <=> 2-Methylacetoacetyl-CoA. (2S,3S)-3-Hydroxy-2-methylbutanoyl-CoA + NAD+ <=> 2-Methylacetoacetyl-CoA + NADH + H+ (R04203, EC 1.1.1.35). Catalysed by 3-hydroxyacyl-CoA dehydrogenase / enoyl-CoA hydratase / 3-hydroxybutyryl-CoA epimerase: ACK8CO_16100.
* (2S,3S)-3-Hydroxy-2-methylbutanoyl-CoA <=> 2-Methylbut-2-enoyl-CoA. (2S,3S)-3-Hydroxy-2-methylbutanoyl-CoA <=> 2-Methylbut-2-enoyl-CoA + H2O (R04204, EC 4.2.1.17). Catalysed by 3-hydroxyacyl-CoA dehydrogenase / enoyl-CoA hydratase / 3-hydroxybutyryl-CoA epimerase: ACK8CO_16100.
* 2-Methylbut-2-enoyl-CoA <=> (S)-2-Methylbutanoyl-CoA. (S)-2-Methylbutanoyl-CoA + Acceptor <=> 2-Methylbut-2-enoyl-CoA + Reduced acceptor (R03172, EC 1.3.8.1, 1.3.8.7). Catalysed by butyryl-CoA dehydrogenase: ACK8CO_10890; acyl-CoA dehydrogenase: ACK8CO_01705, ACK8CO_10550.
* 3-(3-Hydroxyphenyl)propanoic acid <=> 3-(2,3-Dihydroxyphenyl)propanoate. 3-(3-Hydroxyphenyl)propanoic acid + Oxygen + NADH + H+ <=> 3-(2,3-Dihydroxyphenyl)propanoate + H2O + NAD+ (R06786, EC 1.14.13.127). Catalysed by 3-(3-hydroxy-phenyl)propionate hydroxylase: ACK8CO_10235.
* Phenylpropanoate <=> cis-3-(Carboxy-ethyl)-3,5-cyclo-hexadiene-1,2-diol. Phenylpropanoate + Oxygen + NADH + H+ <=> cis-3-(Carboxy-ethyl)-3,5-cyclo-hexadiene-1,2-diol + NAD+ (R06782, EC 1.14.12.19). Catalysed by 3-phenylpropionate/trans-cinnamate dioxygenase ferredoxin reductase component: ACK8CO_08690.
* 5-Hydroxyindoleacetaldehyde <=> 5-Hydroxyindoleacetate. 5-Hydroxyindoleacetaldehyde + NAD+ + H2O <=> 5-Hydroxyindoleacetate + H+ + NADH (R04903, EC 1.2.1.3). Catalysed by aldehyde dehydrogenase (NAD+): ACK8CO_14675, ACK8CO_14730.
* L-Selenocystathionine <=> Selenohomocysteine. L-Selenocystathionine + H2O <=> Selenohomocysteine + Ammonia + Pyruvate (R04941, EC 4.4.1.13). Catalysed by cysteine-S-conjugate beta-lyase: ACK8CO_08530.
* Selenohomocysteine <=> L-Selenomethionine. Selenohomocysteine + 5-Methyltetrahydropteroyltri-L-glutamate <=> L-Selenomethionine + Tetrahydropteroyltri-L-glutamate (R09365, EC 2.1.1.13). Catalysed by 5-methyltetrahydrofolate--homocysteine methyltransferase: ACK8CO_02430, bmt, metH.
* L-Selenomethionine <=> Selenomethionyl-tRNA(Met). ATP + L-Selenomethionine + tRNA(Met) <=> AMP + Diphosphate + Selenomethionyl-tRNA(Met) (R04773, EC 6.1.1.10). Catalysed by methionyl-tRNA synthetase: metG (ACK8CO_17515).
* 2',3'-Cyclic GMP <=> Guanosine 3'-phosphate. 2',3'-Cyclic GMP + H2O <=> Guanosine 3'-phosphate (R05135, EC 3.1.4.16). Catalysed by 2',3'-cyclic-nucleotide 2'-phosphodiesterase / 3'-nucleotidase: ACK8CO_07120; 2',3'-cyclic-nucleotide 2'-phosphodiesterase: ACK8CO_14390.
* Guanosine 3'-phosphate <=> Guanosine. Guanosine 3'-phosphate + H2O <=> Guanosine + Orthophosphate (R02148, EC 3.1.3.6). Catalysed by 2',3'-cyclic-nucleotide 2'-phosphodiesterase / 3'-nucleotidase: ACK8CO_07120; 5'/3'-nucleotidase: surE.
* trans-3-Chloroacrylic acid <=> trans-3-Chloroallyl aldehyde. trans-3-Chloroallyl aldehyde + H2O <=> trans-3-Chloroacrylic acid + 2 H+ (R05237, EC 1.2.1.3). Catalysed by aldehyde dehydrogenase (NAD+): ACK8CO_14675, ACK8CO_14730.
* trans-3-Chloroallyl aldehyde <=> trans-3-Chloro-2-propene-1-ol. trans-3-Chloro-2-propene-1-ol + NAD+ <=> trans-3-Chloroallyl aldehyde + NADH + H+ (R05233, EC 1.1.1.1). Catalysed by S-(hydroxymethyl)glutathione dehydrogenase / alcohol dehydrogenase: ACK8CO_12120; alcohol dehydrogenase, propanol-preferring: ACK8CO_02515, adhP.
* cis-3-Chloroacrylic acid <=> cis-3-Chloroallyl aldehyde. cis-3-Chloroallyl aldehyde + H2O <=> cis-3-Chloroacrylic acid + 2 H+ (R05238, EC 1.2.1.3). Catalysed by aldehyde dehydrogenase (NAD+): ACK8CO_14675, ACK8CO_14730.
* cis-3-Chloroallyl aldehyde <=> cis-3-Chloro-2-propene-1-ol. cis-3-Chloro-2-propene-1-ol + NAD+ <=> cis-3-Chloroallyl aldehyde + NADH + H+ (R05234, EC 1.1.1.1). Catalysed by S-(hydroxymethyl)glutathione dehydrogenase / alcohol dehydrogenase: ACK8CO_12120; alcohol dehydrogenase, propanol-preferring: ACK8CO_02515, adhP.
* Chloroacetic acid <=> Chloroacetaldehyde. Chloroacetaldehyde + NAD+ + H2O <=> Chloroacetic acid + NADH + H+ (R05286, EC 1.2.1.3). Catalysed by aldehyde dehydrogenase (NAD+): ACK8CO_14675, ACK8CO_14730.
* 4-Chlorocatechol <=> 5-Chloro-2-hydroxymuconic semialdehyde. 4-Chlorocatechol + Oxygen <=> 5-Chloro-2-hydroxymuconic semialdehyde (R05406, EC 1.13.11.2). Catalysed by catechol 2,3-dioxygenase: ACK8CO_04975.
* Cobalt-precorrin 3 <=> Cobalt-precorrin 4. Cobalt-precorrin 3 + S-Adenosyl-L-methionine <=> Cobalt-precorrin 4 + S-Adenosyl-L-homocysteine (R05809, EC 2.1.1.131). Catalysed by precorrin-3B C17-methyltransferase / cobalt-factor III methyltransferase: cobJ.
* L-Allothreonine <=> Glycine. L-Allothreonine <=> Glycine + Acetaldehyde (R06171, EC 4.1.2.48). Catalysed by threonine aldolase: ACK8CO_06765.
* Chlorophyll b <=> Chlorophyllide b. Chlorophyllide b + Phytyl diphosphate <=> Chlorophyll b + Diphosphate (R09067, EC 2.5.1.62). Catalysed by chlorophyll/bacteriochlorophyll a synthase: chlG.
* Linamarin <=> Acetone cyanohydrin. Linamarin + H2O <=> Acetone cyanohydrin + beta-D-Glucose (R10040, EC 3.2.1.21). Catalysed by beta-glucosidase: ACK8CO_17790; beta-glucosidase: ACK8CO_00650.
* (S)-2-Aminobutanoate <=> 2-Oxobutanoate. (S)-2-Aminobutanoate + 2-Oxoglutarate <=> 2-Oxobutanoate + L-Glutamate (R10991, EC 2.6.1.42). Catalysed by branched-chain amino acid aminotransferase: ACK8CO_04980, ACK8CO_09025.
* (S)-2-Aminobutanoate <=> gamma-L-Glutamyl-L-2-aminobutyrate. ATP + L-Glutamate + (S)-2-Aminobutanoate <=> ADP + Orthophosphate + gamma-L-Glutamyl-L-2-aminobutyrate (R10993, EC 6.3.2.2). Catalysed by glutamate---cysteine ligase: ACK8CO_15065.
* gamma-L-Glutamyl-L-2-aminobutyrate <=> Ophthalmate. ATP + gamma-L-Glutamyl-L-2-aminobutyrate + Glycine <=> ADP + Orthophosphate + Ophthalmate (R10994, EC 6.3.2.3). Catalysed by glutathione synthase: gshB.
* H. pylori KDO2-lipid IVA <=> Stearoyl-KDO2-lipid IVA. Octadecanoyl-[acyl-carrier protein] + H. pylori KDO2-lipid IVA <=> Stearoyl-KDO2-lipid IVA + Acyl-carrier protein (R12193, EC 2.3.1.-). Catalysed by Kdo2-lipid IVA lauroyltransferase/acyltransferase: ACK8CO_04000.
* Acyl-[acyl-carrier protein] <=> Acyl phosphate. Acyl-[acyl-carrier protein] + Orthophosphate <=> Acyl phosphate + Acyl-carrier protein (R12240, EC 2.3.1.274). Catalysed by phosphate acyltransferase: plsX (ACK8CO_02980).
* Daidzin <=> Daidzein. Daidzin + H2O <=> Daidzein + beta-D-Glucose (R13051, EC 3.2.1.21). Catalysed by beta-glucosidase: ACK8CO_17790; beta-glucosidase: ACK8CO_00650.
* Acyl-[acyl-carrier protein] + Malonyl-[acyl-carrier protein] <=> 3-Oxoacyl-[acyl-carrier protein] + CO2 + Acyl-carrier protein (R02768, EC 2.3.1.179, 2.3.1.41). Catalysed by 3-oxoacyl-[acyl-carrier-protein] synthase I: fabB; 3-oxoacyl-[acyl-carrier-protein] synthase II: fabF.
* Magnesium protoporphyrin monomethyl ester + S-Adenosyl-L-methionine + H2O <=> 13(1)-Hydroxy-magnesium-protoporphyrin IX 13-monomethyl ester + 5'-Deoxyadenosine + L-Methionine (R06268, EC 1.21.98.3). Catalysed by anaerobic magnesium-protoporphyrin IX monomethyl ester cyclase: bchE (ACK8CO_04470).
* 13(1)-Hydroxy-magnesium-protoporphyrin IX 13-monomethyl ester + S-Adenosyl-L-methionine <=> 13(1)-Oxo-magnesium-protoporphyrin IX 13-monomethyl ester + 5'-Deoxyadenosine + L-Methionine (R06269, EC 1.21.98.3). Catalysed by anaerobic magnesium-protoporphyrin IX monomethyl ester cyclase: bchE.
* 13(1)-Oxo-magnesium-protoporphyrin IX 13-monomethyl ester + S-Adenosyl-L-methionine <=> Divinylprotochlorophyllide + 5'-Deoxyadenosine + L-Methionine (R06270, EC 1.21.98.3). Catalysed by anaerobic magnesium-protoporphyrin IX monomethyl ester cyclase: bchE.

## Other genes on the map
* ccoN (ACK8CO_07005): (GenBank) cytochrome-c oxidase, cbb3-type subunit I [K00404; EC 7.1.1.9]
* ccoO (ACK8CO_07000): (GenBank) cytochrome-c oxidase, cbb3-type subunit II [K00405]
* ccoP (ACK8CO_06990): (GenBank) cytochrome-c oxidase, cbb3-type subunit III [K00406]
* ACK8CO_06995: cbb3-type cytochrome c oxidase subunit 3 [K00407]
* petA (ACK8CO_10055): (GenBank) ubiquinol-cytochrome c reductase iron-sulfur subunit [K00411; EC 7.1.1.8]
* ACK8CO_10060: cytochrome b [K00412]
* ACK8CO_10065: cytochrome c1 [K00413]
* cydX (ACK8CO_13315): (GenBank) cytochrome bd-I oxidase subunit CydX [K00424; EC 7.1.1.7]
* ACK8CO_05240: plasma-membrane proton-efflux P-type ATPase [K01535; EC 7.1.2.1]
* ACK8CO_14520: F0F1 ATP synthase subunit B' [K02109]
* atpA (ACK8CO_04210): (GenBank) F0F1 ATP synthase subunit alpha [K02111; EC 7.1.2.2, 7.2.2.1]
* atpD (ACK8CO_04200): (GenBank) F0F1 ATP synthase subunit beta [K02112; EC 7.1.2.2, 7.2.2.1]
* ACK8CO_04215: F0F1 ATP synthase subunit delta [K02113]
* ACK8CO_04195: F0F1 ATP synthase subunit epsilon [K02114]
* ACK8CO_04205: F0F1 ATP synthase subunit gamma [K02115]
* ACK8CO_11240: molecular chaperone [K03533]
* ACK8CO_15905: peptidoglycan D,D-transpeptidase FtsI family protein [K03587; EC 3.4.16.4]
* mtgA (ACK8CO_09045): (GenBank) monofunctional biosynthetic peptidoglycan transglycosylase [K03814; EC 2.4.99.28]
* ACK8CO_03595: FAD-dependent oxidoreductase [K03885; EC 1.6.5.9]
* ACK8CO_18510: penicillin-binding protein 1A [K05366; EC 2.4.99.28, 3.4.16.4]
* pbpC (ACK8CO_10245): (GenBank) penicillin-binding protein 1C [K05367; EC 2.4.99.28]
* mrdA (ACK8CO_05805): (GenBank) penicillin-binding protein 2 [K05515; EC 3.4.16.4]
* ACK8CO_06960: D-alanyl-D-alanine carboxypeptidase family protein [K07258; EC 3.4.16.4]
* ACK8CO_16365: D-alanyl-D-alanine carboxypeptidase family protein [K07258; EC 3.4.16.4]
* dacB (ACK8CO_03715): (GenBank) D-alanyl-D-alanine carboxypeptidase/D-alanyl-D-alanine-endopeptidase [K07259; EC 3.4.16.4, 3.4.21.-]
* ACK8CO_07080: c-type cytochrome [K08738]
* ACK8CO_07220: c-type cytochrome [K08738]
* ubiT (ACK8CO_14950): (GenBank) ubiquinone anaerobic biosynthesis accessory factor UbiT [K24843]
* ACK8CO_15300: L-lactate dehydrogenase [K29125; EC 1.1.5.15]

## Modules complete in this genome
* Valine/isoleucine biosynthesis, pyruvate => valine / 2-oxobutanoate => isoleucine (M00019)
* Serine biosynthesis, glycerate-3P => serine (M00020)
* Cysteine biosynthesis, serine => cysteine (M00021)
* Shikimate pathway, phosphoenolpyruvate + erythrose-4P => chorismate (M00022)
* Tryptophan biosynthesis, chorismate => tryptophan (M00023)
* C10-C20 isoprenoid biosynthesis, bacteria (M00364)
* Histidine biosynthesis, PRPP => histidine (M00026)
* Ornithine biosynthesis, glutamate => ornithine (M00028)
* Pyrimidine degradation, uracil => beta-alanine, thymine => 3-aminoisobutanoate (M00046)
* De novo purine biosynthesis, PRPP + glutamine => IMP (M00048)
* Adenine ribonucleotide biosynthesis, IMP => ADP,ATP (M00049)
* Guanine ribonucleotide biosynthesis, IMP => GDP,GTP (M00050)
* Pyrimidine ribonucleotide biosynthesis, UMP => UDP/UTP,CDP/CTP (M00052)
* Cytochrome c oxidase, cbb3-type (M00156)
* Ectoine biosynthesis, aspartate => ectoine (M00033)
* beta-Oxidation, acyl-CoA synthesis (M00086)
* C1-unit interconversion, prokaryotes (M00140)
* Cytochrome bd ubiquinol oxidase (M00153)
* Histidine degradation, histidine => N-formiminoglutamate => glutamate (M00045)
* Succinate dehydrogenase, prokaryotes (M00149)
* Citrate cycle, first carbon oxidation, oxaloacetate => 2-oxoglutarate (M00010)
* Citrate cycle, second carbon oxidation, 2-oxoglutarate => oxaloacetate (M00011)
* Glycolysis, core module involving three-carbon compounds (M00002)
* Gluconeogenesis, oxaloacetate => fructose-6P (M00003)
* PRPP biosynthesis, ribose-5P => PRPP (M00005)
* Glycolysis (Embden-Meyerhof pathway), glucose => pyruvate (M00001)
* Glutathione biosynthesis, glutamate => glutathione (M00118)
* Pentose phosphate pathway, non-oxidative phase, fructose-6P => ribose-5P (M00007)
* Entner-Doudoroff pathway, glucose-6P => glyceraldehyde-3P + pyruvate (M00008)
* Citrate cycle (TCA cycle, Krebs cycle) (M00009)
* Proline biosynthesis, glutamate => proline (M00015)
* Lysine biosynthesis, succinyl-DAP pathway, aspartate => lysine (M00016)
* Coenzyme A biosynthesis, pantothenate => CoA (M00120)
* Ethylmalonyl pathway (M00373)
* Cobalamin biosynthesis, cobyrinate a,c-diamide => cobalamin (M00122)
* C5 isoprenoid biosynthesis, non-mevalonate pathway (M00096)
* Lycopene biosynthesis, geranylgeranyl-PP => lycopene (M00097)
* Propanoyl-CoA metabolism, propanoyl-CoA => succinyl-CoA (M00741)
* Cytochrome bc1 complex respiratory unit (M00151)
* UDP-Glc biosynthesis, Glc => UDP-Glc (M00549)
* Glycine cleavage system (M00621)
* Sulfur oxidation, SOX system, thiosulfate => sulfate (M00595)
* Isoleucine biosynthesis, threonine => 2-oxobutanoate => isoleucine (M00570)
* F-type ATPase, prokaryotes and chloroplasts (M00157)
* Leucine biosynthesis, 2-oxoisovalerate => 2-oxoisocaproate (M00432)
* Fatty acid biosynthesis, initiation (M00082)
* Fatty acid biosynthesis, elongation (M00083)
* Pyruvate oxidation, pyruvate => acetyl-CoA (M00307)
* Phosphatidylethanolamine (PE) biosynthesis, PA => PS => PE (M00093)
* Reductive pentose phosphate cycle (Calvin cycle) (M00165)
* CAM (Crassulacean acid metabolism), light (M00169)
* Nitrogen fixation, nitrogen => ammonia (M00175)
* Arginine biosynthesis, ornithine => arginine (M00844)
* dTDP-L-Rha biosynthesis, Glc-1P => dTDP-L-Rha (M00793)
* Glycogen biosynthesis, glucose-1P => glycogen/starch (M00854)
* Lipoic acid biosynthesis, plants and bacteria, octanoyl-ACP => dihydrolipoyl-E2/H (M00881)
* Molybdenum cofactor biosynthesis, GTP => molybdenum cofactor (M00880)
* Proline degradation, proline => glutamate (M00970)
* UDP-GlcNAc biosynthesis, prokaryotes, Fru-6P => UDP-GlcNAc (M00909)
* Adenine ribonucleotide degradation, AMP => Urate (M00958)
* Thiamine salvage pathway, HMP/HET => TMP (M00899)
* UDP-MurNAc biosynthesis, Fru-6P => UDP-MurNAc (M00995)
* Spirilloxanthin biosynthesis, bacteria, lycopene => spirilloxanthin (M01039)
* UDP-GlcA/GalA biosynthesis, UDP-Glc => UDP-GlcA => UDP-GalA (M00999)
* Methylcitrate cycle (M00982)
* GDP-Man biosynthesis, Fru-6P => GDP-Man (M01000)
